Path2Models BMID000000141234: Ubiquinone and other terpenoid-quinone biosynthesis
Organism: Thermoanaerobacter tengcongensis (strain DSM 15242 / JCM 11007 / NBRC 100824 / MB4)
8 reactions and 8 genes.
The model assigns no subsystems; reactions are grouped by the KEGG pathway of their KEGG reaction, so a group may be only a fragment of its pathway. Arrows are two-way because the pipeline did not curate directions.

1. 2-polyprenylphenol,NADPH:oxygen oxidoreductase (6-hydroxylating) (MNXR18370_i)
   H2O + NADP(+) + 2-Polyprenyl-6-hydroxyphenol <-> H(+) + dioxygen + 2-Polyprenylphenol + NADPH  (intracellular)
   Genes: TTE1190 or TTE1840
   KEGG R08768

2. R04987 (MNXR15867_i), EC 1.14.13.-
   3-(all-trans-octaprenyl)benzene-1,2-diol + H2O + NADP(+) <-> H(+) + 2-octaprenylphenol + dioxygen + NADPH  (intracellular)
   Genes: TTE1190 or TTE1840 or MetaCyc_GJEB_2764_MONOMER
   KEGG R04987

3. 3-octaprenyl-4-hydroxybenzoate carboxy-lyase (MNXR3978_i), EC 4.1.1.-
   H(+) + 4-hydroxy-3-octaprenylbenzoate <-> CO(2) + 2-octaprenylphenol  (intracellular)
   KEGG R04986

4. all-trans-polyprenyl diphosphate:1,4-dihydroxy-2-naphthoate polyprenyltransferase (MNXR59899_i), EC 2.5.1.74
   1,4-dihydroxy-2-naphthoate + all-trans-Octaprenyl diphosphate <-> diphosphate(3-) + CO(2) + 2-Demethylmenaquinone  (intracellular)
   Genes: TTE2481
   KEGG R05617

5. R06858 (MNXR60301_i), EC 2.5.1.-
   1,4-dihydroxy-2-naphthoate + Phytyl diphosphate <-> diphosphate(3-) + CO(2) + demethylphylloquinone  (intracellular)
   Genes: TTE2481
   KEGG R06858

6. all-trans-octaprenyl-diphosphate:4-hydroxybenzoate 3-octaprenyltransferase (MNXR55621_i), EC 2.5.1.-, 2.5.1.39
   4-hydroxybenzoate + all-trans-Octaprenyl diphosphate <-> diphosphate(3-) + 4-hydroxy-3-octaprenylbenzoate  (intracellular)
   KEGG R05615

7. L-tyrosine:2-oxoglutarate aminotransferase (MNXR32524_i), EC 2.6.1.1, 2.6.1.5, 2.6.1.57, 2.6.1.9
   2-oxoglutarate + L-tyrosine zwitterion <-> 3-(4-hydroxyphenyl)pyruvate + L-glutamate  (intracellular)
   Genes: TTE1206 or TTE1368 or TTE2137 or MetaCyc_GJEB_685_MONOMER
   KEGG R00734

8. S-adenosyl-L-methionine:3-(all-trans-octaprenyl)benzene-1,2-diol 2-O-methyltransferase (MNXR3953_i), EC 2.1.1.222, 2.1.1.64
   H(+) + 2-methoxy-6-(all-trans-octaprenyl)phenol + S-adenosyl-L-homocysteine <-> S-adenosyl-L-methionine + 3-(all-trans-octaprenyl)benzene-1,2-diol  (intracellular)
   KEGG R04988

Genes: TTE1190, TTE1840, MetaCyc_GJEB_2764_MONOMER, TTE2481, TTE1206, TTE1368, TTE2137, MetaCyc_GJEB_685_MONOMER